1852370.3 (emmamglass/ProbioticsAndWomensHealth): Folate biosynthesis
Organism: Prevotellamassilia timonensis
15 reactions and 14 genes.
The model file names no subsystems; reactions are grouped by the subsystem or pathway that their identifiers have in BiGG, VMH, KEGG or MetaCyc, so a group may be only a fragment of its pathway.
Gene identifiers with a prefix, such as bcac:CGC64_16115, appear to be sequence matches in KEGG and can belong to other species.

1. 7-carboxy-7-carbaguanine:ammonia ligase (ADP-forming), EC 6.3.4.20
   2-amino-4-oxo-4,7-dihydro-3H-pyrrolo[2,3-d]pyrimidine-5-carboxylate + NH3 + ATP -> 7-Cyano-7-deazaguanine + H2O + ADP + Phosphate + H+  (cytosol)
   Genes: bcac:CGC64_16115

2. Molybdenum Cofactor Biosynthesis Protein 1, EC 4.1.99.18
   H2O + GTP -> 8-amino-2,12,12-trihydroxy-4,4a,5a,6,9,10,11,11a,12,12a-decahydro-[1,3,2]dioxaphosphinino[4',5':5,6]pyrano[3,2-g]pteridine 2-oxide + PPi + H+  (cytosol)
   Genes: ckn:Calkro_1824 or dca:Desca_1659

3. Gtp 8,9-Hydrolase, EC 3.5.4.16
   H2O + GTP -> Formamidopyrimidine nucleoside triphosphate + H+  (cytosol)
   Genes: gsa:FOC50_08435 or bhl:Bache_0078 or wsu:WS2117

4. Formamidopyrimidine Nucleoside Triphosphate Amidohydrolase, EC 3.5.4.16
   H2O + Formamidopyrimidine nucleoside triphosphate <-> 2,5-Diaminopyrimidine nucleoside triphosphate + Formate + H+  (cytosol)
   Genes: gsa:FOC50_08435 or bhl:Bache_0078 or wsu:WS2117

5. 2,5-Diaminopyrimidine Nucleoside Triphosphate Mutase, EC 3.5.4.16
   2,5-Diaminopyrimidine nucleoside triphosphate <-> 2,5-Diamino-6-(5'-triphosphoryl-3',4'-trihydroxy-2'-oxopentyl)- amino-4-oxopyrimidine  (cytosol)
   Genes: gsa:FOC50_08435 or bhl:Bache_0078 or wsu:WS2117

6. 2-Amino-4-Hydroxy-6-(Erythro-1,2,3-Trihydroxypropyl) Dihydropteridine Triphosphate Hydrolase, EC 3.5.4.16
   2,5-Diamino-6-(5'-triphosphoryl-3',4'-trihydroxy-2'-oxopentyl)- amino-4-oxopyrimidine -> H2O + 7,8-Dihydroneopterin 3'-triphosphate  (cytosol)
   Genes: gsa:FOC50_08435 or bhl:Bache_0078 or wsu:WS2117

7. 2-Amino-4-Hydroxy-6-(Erythro-1,2,3-Trihydroxypropyl) Dihydropteridine Triphosphate Lyase, EC 4.2.3.12
   7,8-Dihydroneopterin 3'-triphosphate <-> 6-Pyruvoyltetrahydropterin + Triphosphate  (cytosol)
   Genes: alq:C7Y71_001780

8. 7,8-Dihydroneopterin 3'-Triphosphate Acetaldehyde-Lyase (6-Carboxy-5,6,7,8-Tetrahydropterin And Triphosphate-Forming), EC 4.1.2.50
   H2O + 7,8-Dihydroneopterin 3'-triphosphate <-> 2-amino-4-oxo-3,4,5,6,7,8-hexahydropteridine-6-carboxylate + Acetaldehyde + H+ + Triphosphate  (cytosol)
   Genes: alq:C7Y71_001780

9. 2-Amino-4-Hydroxy-6-(Erythro-1,2,3-Trihydroxypropyl) Dihydropteridine Triphosphate Phosphohydrolase (Alkaline Optimum), EC 3.1.3.1
   3 H2O + 7,8-Dihydroneopterin 3'-triphosphate -> Dihydroneopterin + 3 Phosphate + 2 H+  (cytosol)
   Genes: llm:llmg_1854

10. 2-amino-4-hydroxy-6-hydroxymethyldihydropteridine diphosphokinase, EC 2.7.6.3
   6-hydroxymethyl dihydropterin + ATP <-> 2-Amino-4-hydroxy-6-hydroxymethyl-7-8-dihydropteridinediphosphate + AMP + 2 H+  (cytosol)
   Genes: bis:DXK01_005230

11. (2-amino-4-hydroxy-7,8-dihydropteridin-6-yl)methyl-diphosphate:4-aminobenzoate 2-amino-4-hydroxydihydropteridine-6-methenyltransferase, EC 2.5.1.15
   ABEE + 2-Amino-4-hydroxy-6-hydroxymethyl-7-8-dihydropteridinediphosphate -> PPi + Dihydropteroate  (cytosol)
   Genes: bth:BT_3646

12. 7,8-dihydrofolate synthetase, EC 6.3.2.12, 6.3.2.17
   Dihydropteroate + ATP + L-Glutamate -> Dihydrofolate + ADP + Phosphate + H+  (cytosol)
   Genes: pje:CRM71_12750

13. 2-Amino-4-hydroxy-6-hydroxymethyl-7,8-dihydropteridine:4-, EC 2.5.1.15
   ABEE + 6-hydroxymethyl dihydropterin <-> H2O + Dihydropteroate  (cytosol)
   Genes: bth:BT_3646

14. Aminodeoxychorismate Synthase, EC 2.6.1.85
   L-Glutamine + Chorismate <-> L-Glutamate + ADC  (cytosol)
   Genes: bcel:BcellWH2_05394

15. Aminodeoxychorismate Lyase, EC 4.1.3.38
   ADC -> ABEE + Pyruvate + H+  (cytosol)
   Genes: bvu:BVU_2234 or bun:Bun01g_15050

Genes: bcac:CGC64_16115, pje:CRM71_12750, alq:C7Y71_001780, ckn:Calkro_1824, dca:Desca_1659, bvu:BVU_2234, bun:Bun01g_15050, gsa:FOC50_08435, bhl:Bache_0078, wsu:WS2117, bis:DXK01_005230, bth:BT_3646, llm:llmg_1854, bcel:BcellWH2_05394